One subsystem of GintestinalisAssemblageADH (maureencarey/paradigm), a genome-scale metabolic model of an organism or community that the file does not name: 3 reactions and 3 genes.
The model file names no subsystems; reactions are grouped by the subsystem or pathway that their identifiers have in BiGG, VMH, KEGG or MetaCyc, so a group may be only a fragment of its pathway.

1. Succinyl-CoA synthetase (ADP-forming), EC 6.2.1.5
   ATP + CoA + Succinate -> ADP + Phosphate + Succinyl-CoA  (cytosol)
   Genes: DHA2_13608-t26_1-p1
   Rhea 17662, 17664; KEGG R00405; MetaNetX MNXR104635

2. 2-Oxogluterate dehydrogenase, EC 1.8.1.4, 2.3.1.61, 1.2.1.52, 1.2.4.2
   2-Oxoglutarate + CoA + NAD+ -> CO2 + NADH + Succinyl-CoA  (cytosol)
   Genes: DHA2_33769-t26_1-p1
   Rhea 27786, 27787; KEGG R08549; MetaNetX MNXR95655

3. Malate dehydrogenase, EC 1.1.1.37, 1.1.1.299
   L-Malate + NAD+ -> H+ + NADH + Oxaloacetate  (cytosol)
   Genes: DHA2_3331-t26_1-p1
   Rhea 21435, 21432; KEGG R00342; MetaNetX MNXR101439

Subsystem: Citric Acid Cycle